A KEGG organism pathway
Organism: Streptococcus pneumoniae R6 (avirulent serotype 2) (Prokaryotes > Bacteria > Bacilli > Streptococcus)
The steps and any description are KEGG's general ones. This genome's genes are matched to them by orthology.

Reactions:
  D-Fructose 6-phosphate <=> D-Mannose 6-phosphate. D-Mannose 6-phosphate <=> D-Fructose 6-phosphate (R00772, EC 5.3.1.8). Catalysed by mannose-6-phosphate isomerase: pmi (spr0647).
  D-Fructose => D-Fructose 6-phosphate. ATP + D-Fructose <=> ADP + D-Fructose 6-phosphate (R00760, EC 2.7.1.4). Catalysed by fructokinase: scrK (spr1565).
  D-Fructose 6-phosphate => D-Fructose 1,6-bisphosphate. ATP + D-Fructose 6-phosphate <=> ADP + D-Fructose 1,6-bisphosphate (R00756, EC 2.7.1.11). Catalysed by 6-phosphofructokinase 1: pfkA (spr0796).
  D-Fructose 1,6-bisphosphate <=> D-Glyceraldehyde 3-phosphate. D-Fructose 1,6-bisphosphate <=> Glycerone phosphate + D-Glyceraldehyde 3-phosphate (R01068, EC 4.1.2.13). Catalysed by fructose-bisphosphate aldolase, class II: fba (spr0530).
  D-Glyceraldehyde 3-phosphate <=> Glycerone phosphate (R01015, EC 5.3.1.1). Catalysed by triosephosphate isomerase (TIM): tpi (spr1432).
  D-Fructose 1-phosphate <=> Glycerone phosphate + D-Glyceraldehyde (R02568, EC 4.1.2.13). Catalysed by fructose-bisphosphate aldolase, class II: fba.
  D-Fructose 1-phosphate => D-Fructose 1,6-bisphosphate. ATP + D-Fructose 1-phosphate <=> ADP + D-Fructose 1,6-bisphosphate (R13203, EC 2.7.1.56). Catalysed by 1-phosphofructokinase: fruB (spr0779).
  D-Fructose => D-Fructose 1-phosphate. Protein N(pi)-phospho-L-histidine + D-Fructose <=> Protein histidine + D-Fructose 1-phosphate (R03232, EC 2.7.1.202). Catalysed by fructose PTS system EIIA component: fruA (spr0780).
  D-Mannose => D-Mannose 6-phosphate. Protein N(pi)-phospho-L-histidine + D-Mannose <=> Protein histidine + D-Mannose 6-phosphate (R02630, EC 2.7.1.191). Catalysed by mannose PTS system EIIA component: PTS-EII (spr0063), PTS-EII (spr1970), manL (spr0261); mannose PTS system EIIC component: PTS-EII (spr0063), PTS-EIIC (spr0061), manM (spr0260), PTS-EII (spr1968); mannose PTS system EIID component: PTS-EII (spr0063), PTS-EIID (spr0062), manN (spr0259), PTS-EII (spr1967).
  L-Rhamnulose => L-Rhamnulose 1-phosphate. ATP + L-Rhamnulose <=> ADP + L-Rhamnulose 1-phosphate (R03014, EC 2.7.1.5). Catalysed by rhamnulokinase: fcsK (spr1973).
  L-Fucose <=> L-Fuculose (R03163, EC 5.3.1.25, 5.3.1.3). Catalysed by L-fucose/D-arabinose isomerase: fucI (spr1964).
  L-Fuculose 1-phosphate => (S)-Lactaldehyde + Glycerone phosphate. L-Fuculose 1-phosphate <=> Glycerone phosphate + (S)-Lactaldehyde (R02262, EC 4.1.2.17). Catalysed by L-fuculose-phosphate aldolase: fucA (spr1972).
  alpha-L-Fucopyranose <=> beta-L-Fucopyranose (R10764, EC 5.1.3.29). Catalysed by L-fucose mutarotase: fucU (spr1971).
  D-Mannitol 1-phosphate <=> D-Fructose 6-phosphate. D-Mannitol 1-phosphate + NAD+ <=> D-Fructose 6-phosphate + NADH + H+ (R00758, EC 1.1.1.17). Catalysed by mannitol-1-phosphate 5-dehydrogenase: mtlD (spr0359).
  Mannitol => D-Mannitol 1-phosphate. Protein N(pi)-phospho-L-histidine + Mannitol <=> Protein histidine + D-Mannitol 1-phosphate (R02704, EC 2.7.1.197). Catalysed by mannitol PTS system EIIA component: mtlF (spr0358); mannitol PTS system EIICBA or EIICB component: mtlA (spr0356).

Compounds on the reference map, across all species:
D-Fructose 6-phosphate; D-Fructose; GDP-mannose; Glycerone phosphate; D-Glyceraldehyde 3-phosphate; D-Mannose; (S)-Lactate; L-Sorbose; alpha-D-Glucose; D-Mannose 6-phosphate; GDP-L-fucose; D-Fructose 1,6-bisphosphate; Mannitol; (S)-Lactaldehyde; Mannan; L-Rhamnose; D-Glyceraldehyde; D-Mannose 1-phosphate; D-Mannitol 1-phosphate; beta-D-Fructose 2,6-bisphosphate; D-Sorbitol; L-Rhamnulose; GDP-D-mannuronate; L-Fucose; D-Fructose 1-phosphate; Sorbitol 6-phosphate; L-Fuculose 1-phosphate; L-Rhamnulose 1-phosphate; GDP-4-dehydro-6-deoxy-D-mannose; Fructan; D-Allose; L-Fuconate; L-Fuculose; (Alginate)n; L-Rhamnonate; L-Rhamnofuranose; 1,4-beta-D-Mannan; Sorbose 1-phosphate; D-Allose 6-phosphate; GDP-6-deoxy-D-talose; L-Fucose 1-phosphate; L-Rhamnono-1,4-lactone; GDP-6-deoxy-D-mannose; beta-D-Fructose 2-phosphate; 2-Dehydro-3-deoxy-L-fuconate; 2-Dehydro-3-deoxy-L-rhamnonate; (beta-D-Mannuronate)n; Oligouronide with 4-deoxy-alpha-L-erythro-hex-4-enopyranuronosyl group; ADP-mannose; 2-(alpha-D-Mannosyl)-3-phosphoglycerate; 2-O-(alpha-D-Mannosyl)-D-glycerate; L-Fucono-1,5-lactone; D-Allulose 6-phosphate; 2,4-Diketo-3-deoxy-L-fuconate; beta-L-Fucopyranose

Name of this pathway: Fructose and mannose metabolism - Streptococcus pneumoniae R6 (avirulent serotype 2)
KEGG pathway spr00051
Class: Metabolism > Carbohydrate metabolism

Related pathways:
  Glycolysis / Gluconeogenesis; Galactose metabolism; Ascorbate and aldarate metabolism; Amino sugar and nucleotide sugar metabolism; Pyruvate metabolism
